AGORA2 Klebsiella pneumoniae G5 2: Transport, periplasmatic (part 1 of 3)
Organism: Klebsiella pneumoniae G5 2
475 reactions.
Reactions are grouped by the subsystem they have in other AGORA2 strains.

- (S)-propane-1,2-diol [extracellular] ⇌ (S)-propane-1,2-diol [periplasm]. (S)-propane-1,2-diol diffusion extracellular to periplasm, no gene assigned.
- (S)-propane-1,2-diol [periplasm] ⇌ (S)-propane-1,2-diol [cytoplasm]. S-Propane-1,2-diol facilitated transport, periplasmatic, no gene assigned.
- Propane-1,3-diol [extracellular] ⇌ Propane-1,3-diol [periplasm]. Propane-1,3-diol diffusion extracellular to periplasm, no gene assigned.
- Propane-1,3-diol [periplasm] ⇌ Propane-1,3-diol [cytoplasm]. 1,3-propanediol transporter via diffusion, periplasmatic, no gene assigned.
- 1,5-Diaminopentane [extracellular] ⇌ 1,5-Diaminopentane [periplasm]. 1,5-Diaminopentane diffusion extracellular to periplasm, no gene assigned.
- 1,5-Diaminopentane [cytoplasm] + proton [periplasm] + L-lysine [periplasm] ⇌ 1,5-Diaminopentane [periplasm] + proton [cytoplasm] + L-lysine [cytoplasm]. Lysine/Cadaverine antiporter, periplasmatic, no gene assigned.
- proton [periplasm] + L-lysine [periplasm] ⇌ proton [cytoplasm] + L-lysine [cytoplasm]. L-lysine reversible transport via proton symport, periplasmatic, no gene assigned.
- proton [periplasm] + L-lysine [cytoplasm] → proton [cytoplasm] + L-lysine [periplasm]. L-lysine transport out via proton antiport (cytoplasm to extracellular), periplasmatic, no gene assigned.
- L-lysine [extracellular] ⇌ L-lysine [periplasm]. L-lysine diffusion extracellular to periplasm, no gene assigned.
- ATP [cytoplasm] + Water [cytoplasm] + L-lysine [periplasm] → ADP [cytoplasm] + proton [cytoplasm] + L-lysine [cytoplasm] + hydrogenphosphate [cytoplasm]. L-lysine transport via ABC system, periplasmatic (EC 3.6.3.21), no gene assigned.
- 1,5-Diaminopentane [cytoplasm] → 1,5-Diaminopentane [periplasm]. 1,5-Diaminopentane (cadaverine) export, periplasmatic, no gene assigned.
- meso-2,6-Diaminoheptanedioate [extracellular] ⇌ meso-2,6-Diaminoheptanedioate [periplasm]. meso-2,6-Diaminoheptanedioate diffusion extracellular to periplasm, no gene assigned.
- meso-2,6-Diaminoheptanedioate [periplasm] + proton [periplasm] ⇌ meso-2,6-Diaminoheptanedioate [cytoplasm] + proton [cytoplasm]. meso-2,6-Diaminoheptanedioate transport via proton symport, reversible, periplasmatic, no gene assigned.
- 2-Dehydro-3-deoxy-D-gluconate [extracellular] ⇌ 2-Dehydro-3-deoxy-D-gluconate [periplasm]. 2-Dehydro-3-deoxy-D-gluconate diffusion extracellular to periplasm, no gene assigned.
- 2-Dehydro-3-deoxy-D-gluconate [periplasm] + proton [periplasm] ⇌ 2-Dehydro-3-deoxy-D-gluconate [cytoplasm] + proton [cytoplasm]. 2-dehydro-3-deoxy-D-gluconate transport via proton symport, reversible, periplasmatic, no gene assigned.
- 2-Hydroxyphenylacetate [extracellular] ⇌ 2-Hydroxyphenylacetate [periplasm]. 2-Hydroxyphenylacetate diffusion extracellular to periplasm, no gene assigned.
- 2-Hydroxyphenylacetate [periplasm] + proton [periplasm] ⇌ 2-Hydroxyphenylacetate [cytoplasm] + proton [cytoplasm]. 2-Hydroxyphenylacetate transport in via proton symport reversible, periplasmatic, no gene assigned.
- (3,4-dihydroxyphenyl)acetate [extracellular] ⇌ (3,4-dihydroxyphenyl)acetate [periplasm]. (3,4-dihydroxyphenyl)acetate diffusion extracellular to periplasm, no gene assigned.
- (3,4-dihydroxyphenyl)acetate [periplasm] + proton [periplasm] ⇌ (3,4-dihydroxyphenyl)acetate [cytoplasm] + proton [cytoplasm]. (3,4-dihydroxyphenyl)acetate transport in via proton symport reversible, periplasmatic, no gene assigned.
- 3-Hydroxyphenylacetate [extracellular] ⇌ 3-Hydroxyphenylacetate [periplasm]. 3-Hydroxyphenylacetate diffusion extracellular to periplasm, no gene assigned.
- 3-Hydroxyphenylacetate [periplasm] + proton [periplasm] ⇌ 3-Hydroxyphenylacetate [cytoplasm] + proton [cytoplasm]. 3-Hydroxyphenylacetate transport in via proton symport reversible, periplasmatic, no gene assigned.
- 4-Aminobutanoate [extracellular] ⇌ 4-Aminobutanoate [periplasm]. 4-Aminobutanoate diffusion extracellular to periplasm, no gene assigned.
- 4-Aminobutanoate [periplasm] + proton [periplasm] ⇌ 4-Aminobutanoate [cytoplasm] + proton [cytoplasm]. Transport of 4-Aminobutyrate  via Proton Symport, Reversible, periplasmatic, no gene assigned.
- (4-hydroxyphenyl)acetaldehyde [extracellular] ⇌ (4-hydroxyphenyl)acetaldehyde [periplasm]. (4-hydroxyphenyl)acetaldehyde diffusion extracellular to periplasm, no gene assigned.
- (4-hydroxyphenyl)acetaldehyde [periplasm] + proton [periplasm] ⇌ (4-hydroxyphenyl)acetaldehyde [cytoplasm] + proton [cytoplasm]. (4-hydroxyphenyl)acetaldehyde transport in via proton symport reversible, periplasmatic, no gene assigned.
- 5-Aminosalicylic Acid (Mesalamine) [extracellular] ⇌ 5-Aminosalicylic Acid (Mesalamine) [periplasm]. 5-aminosalicylic acid (Mesalamine) diffusion extracellular to periplasm, no gene assigned.
- 5-Aminosalicylic Acid (Mesalamine) [periplasm] ⇌ 5-Aminosalicylic Acid (Mesalamine) [cytoplasm]. 5-aminosalicylic acid permease, periplasmatic, no gene assigned.
- 5-Fluorouracil [extracellular] ⇌ 5-Fluorouracil [periplasm]. 5-Fluorouracil diffusion extracellular to periplasm, no gene assigned.
- 5-Fluorouracil [periplasm] ⇌ 5-Fluorouracil [cytoplasm]. 5-Fluorouracil transport via Faciliated Diffusion, periplasmatic, no gene assigned.
- 7-Aminoclonazepam [extracellular] ⇌ 7-Aminoclonazepam [periplasm]. 7-Aminoclonazepam diffusion extracellular to periplasm, no gene assigned.
- L-arabinitol [extracellular] ⇌ L-arabinitol [periplasm]. L-arabinitol diffusion extracellular to periplasm, no gene assigned.
- L-arabinitol [periplasm] + proton [periplasm] ⇌ L-arabinitol [cytoplasm] + proton [cytoplasm]. L-Arabitol Transport in via Proton Symporter, periplasmatic, no gene assigned.
- N-Acetyl-5-Aminosalicylic Acid [cytoplasm] ⇌ N-Acetyl-5-Aminosalicylic Acid [periplasm]. N-Acetyl-5-Aminosalicylic Acid permease, periplasmatic, no gene assigned.
- N-Acetyl-5-Aminosalicylic Acid [extracellular] ⇌ N-Acetyl-5-Aminosalicylic Acid [periplasm]. N-Acetyl-5-Aminosalicylic Acid diffusion extracellular to periplasm, no gene assigned.
- Acetaldehyde [extracellular] ⇌ Acetaldehyde [periplasm]. acetaldehyde diffusion extracellular to periplasm, no gene assigned.
- Acetaldehyde [periplasm] ⇌ Acetaldehyde [cytoplasm]. Acetaldehyde Reversible Transport, periplasmatic, no gene assigned.
- N-acetyl-D-glucosamine [extracellular] ⇌ N-acetyl-D-glucosamine [periplasm]. N-acetyl-D-glucosamine diffusion extracellular to periplasm, no gene assigned.
- N-acetyl-D-glucosamine [periplasm] + Phosphoenolpyruvate [cytoplasm] → N-acetyl-D-glucosamine 6-phosphate(2-) [cytoplasm] + Pyruvate [cytoplasm]. N-Acetyl-D-glucosamine transport via PEP:Pyr PTS, periplasmatic, no gene assigned.
- N-Acetylisoniazid [cytoplasm] ⇌ N-Acetylisoniazid [periplasm]. N-Acetylisoniazid permease, periplasmatic, no gene assigned.
- N-Acetylisoniazid [extracellular] ⇌ N-Acetylisoniazid [periplasm]. N-Acetylisoniazid diffusion extracellular to periplasm, no gene assigned.
- (R)-Acetoin [extracellular] ⇌ (R)-Acetoin [periplasm]. (R)-Acetoin diffusion extracellular to periplasm, no gene assigned.
- (R)-Acetoin [periplasm] ⇌ (R)-Acetoin [cytoplasm]. R acetoin diffusion, periplasmatic, no gene assigned.
- Acetate [extracellular] ⇌ Acetate [periplasm]. acetate diffusion extracellular to periplasm, no gene assigned.
- Acetate [periplasm] ⇌ Acetate [cytoplasm]. acetate transporter, periplasmatic, no gene assigned.
- Adenosine [extracellular] ⇌ Adenosine [periplasm]. Adenosine diffusion extracellular to periplasm, no gene assigned.
- Adenosine [periplasm] + proton [periplasm] ⇌ Adenosine [cytoplasm] + proton [cytoplasm]. Adenosine Transport Cnt3, periplasmatic, no gene assigned.
- Adenosylcobalamin [extracellular] ⇌ Adenosylcobalamin [periplasm]. Adenosylcobalamin diffusion extracellular to periplasm, no gene assigned.
- Adenosylcobalamin [periplasm] + ATP [cytoplasm] + Water [cytoplasm] → Adenosylcobalamin [cytoplasm] + ADP [cytoplasm] + proton [cytoplasm] + hydrogenphosphate [cytoplasm]. Adenosylcobalamin transport via ABC system, periplasmatic, no gene assigned.
- Adenosylcobalamin [cytoplasm] → Adenosylcobalamin [periplasm]. Release of B12 by SIMPle Diffusion, periplasmatic, no gene assigned.
- 2-Oxoglutarate [extracellular] ⇌ 2-Oxoglutarate [periplasm]. 2-Oxoglutarate diffusion extracellular to periplasm, no gene assigned.
- 2-Oxoglutarate [periplasm] + proton [periplasm] ⇌ 2-Oxoglutarate [cytoplasm] + proton [cytoplasm]. 2-oxoglutarate reversible transport via symport, periplasmatic, no gene assigned.
- L-alanyl-L-aspartate [extracellular] ⇌ L-alanyl-L-aspartate [periplasm]. L-alanyl-L-aspartate diffusion extracellular to periplasm, no gene assigned.
- L-alanyl-L-aspartate [periplasm] + ATP [cytoplasm] + Water [cytoplasm] → ADP [cytoplasm] + L-alanyl-L-aspartate [cytoplasm] + proton [cytoplasm] + hydrogenphosphate [cytoplasm]. L-alanyl-L-aspartate transport via ABC system, periplasmatic, no gene assigned.
- L-alanyl-L-glutamine [extracellular] ⇌ L-alanyl-L-glutamine [periplasm]. L-alanyl-L-glutamine diffusion extracellular to periplasm, no gene assigned.
- L-alanyl-L-glutamine [periplasm] + ATP [cytoplasm] + Water [cytoplasm] → ADP [cytoplasm] + L-alanyl-L-glutamine [cytoplasm] + proton [cytoplasm] + hydrogenphosphate [cytoplasm]. L-alanyl-L-glutamine transport via ABC system, periplasmatic, no gene assigned.
- L-alanyl-L-glutamate [extracellular] ⇌ L-alanyl-L-glutamate [periplasm]. L-alanyl-L-glutamate diffusion extracellular to periplasm, no gene assigned.
- L-alanyl-L-glutamate [periplasm] + ATP [cytoplasm] + Water [cytoplasm] → ADP [cytoplasm] + L-alanyl-L-glutamate [cytoplasm] + proton [cytoplasm] + hydrogenphosphate [cytoplasm]. L-alanyl-L-glutamate transport via ABC system, periplasmatic, no gene assigned.
- L-alanylglycine [extracellular] ⇌ L-alanylglycine [periplasm]. L-alanylglycine diffusion extracellular to periplasm, no gene assigned.
- L-alanylglycine [periplasm] + ATP [cytoplasm] + Water [cytoplasm] → ADP [cytoplasm] + L-alanylglycine [cytoplasm] + proton [cytoplasm] + hydrogenphosphate [cytoplasm]. L-alanylglycine transport via ABC system, periplasmatic, no gene assigned.
- L-alanyl-L-histidine [extracellular] ⇌ L-alanyl-L-histidine [periplasm]. L-alanyl-L-histidine diffusion extracellular to periplasm, no gene assigned.
- L-alanyl-L-histidine [periplasm] + ATP [cytoplasm] + Water [cytoplasm] → ADP [cytoplasm] + L-alanyl-L-histidine [cytoplasm] + proton [cytoplasm] + hydrogenphosphate [cytoplasm]. L-alanyl-L-histidine transport via ABC system, periplasmatic, no gene assigned.
- L-alanyl-L-leucine [extracellular] ⇌ L-alanyl-L-leucine [periplasm]. L-alanyl-L-leucine diffusion extracellular to periplasm, no gene assigned.
- L-alanyl-L-leucine [periplasm] + ATP [cytoplasm] + Water [cytoplasm] → ADP [cytoplasm] + L-alanyl-L-leucine [cytoplasm] + proton [cytoplasm] + hydrogenphosphate [cytoplasm]. L-alanyl-L-leucine transport via ABC system, periplasmatic, no gene assigned.
- L-alanyl-L-threonine [extracellular] ⇌ L-alanyl-L-threonine [periplasm]. L-alanyl-L-threonine diffusion extracellular to periplasm, no gene assigned.
- L-alanyl-L-threonine [periplasm] + ATP [cytoplasm] + Water [cytoplasm] → ADP [cytoplasm] + L-alanyl-L-threonine [cytoplasm] + proton [cytoplasm] + hydrogenphosphate [cytoplasm]. L-alanyl-L-threonine transport via ABC system, periplasmatic, no gene assigned.
- D-alanine [extracellular] ⇌ D-alanine [periplasm]. D-alanine diffusion extracellular to periplasm, no gene assigned.
- D-alanine [periplasm] + proton [periplasm] ⇌ D-alanine [cytoplasm] + proton [cytoplasm]. D-Alanine Transport via Proton Symport, periplasmatic, no gene assigned.
- L-alanine [extracellular] ⇌ L-alanine [periplasm]. L-alanine diffusion extracellular to periplasm, no gene assigned.
- L-alanine [periplasm] + proton [periplasm] ⇌ L-alanine [cytoplasm] + proton [cytoplasm]. L-Alanine Reversible Transport via Proton Symport, periplasmatic, no gene assigned.
- Allantoin [extracellular] ⇌ Allantoin [periplasm]. Allantoin diffusion extracellular to periplasm, no gene assigned.
- Allantoin [periplasm] + proton [periplasm] ⇌ Allantoin [cytoplasm] + proton [cytoplasm]. Allatoin transport in via proton symport, periplasmatic, no gene assigned.
- 7-Amino Nitrozepam [extracellular] ⇌ 7-Amino Nitrozepam [periplasm]. 7-Amino Nitrozepam diffusion extracellular to periplasm, no gene assigned.
- L-arabinose [extracellular] ⇌ L-arabinose [periplasm]. L-arabinose diffusion extracellular to periplasm, no gene assigned.
- L-arabinose [periplasm] + ATP [cytoplasm] + Water [cytoplasm] → ADP [cytoplasm] + L-arabinose [cytoplasm] + proton [cytoplasm] + hydrogenphosphate [cytoplasm]. L-arabinose transport via ABC system, periplasmatic (EC 3.6.3.17), no gene assigned.
- Arbutin [extracellular] ⇌ Arbutin [periplasm]. Arbutin diffusion extracellular to periplasm, no gene assigned.
- Arbutin [periplasm] + Phosphoenolpyruvate [cytoplasm] → Arbutin 6-phosphate [cytoplasm] + Pyruvate [cytoplasm]. arbutin transport via PEP:Pyr PTS, periplasmatic, no gene assigned.
- L-arginine [extracellular] ⇌ L-arginine [periplasm]. L-arginine diffusion extracellular to periplasm, no gene assigned.
- L-arginine [periplasm] + ATP [cytoplasm] + Water [cytoplasm] → ADP [cytoplasm] + L-arginine [cytoplasm] + proton [cytoplasm] + hydrogenphosphate [cytoplasm]. L-arginine transport via ABC system, periplasmatic (EC 3.6.3.21), no gene assigned.
- L-arginine [periplasm] + Ornithine [cytoplasm] ⇌ L-arginine [cytoplasm] + Ornithine [periplasm]. Y+Lat2 Utilized Transport, periplasmatic, no gene assigned.
- ATP [cytoplasm] + Water [cytoplasm] + Ornithine [periplasm] → ADP [cytoplasm] + proton [cytoplasm] + Ornithine [cytoplasm] + hydrogenphosphate [cytoplasm]. ornithine transport via ABC system, periplasmatic (EC 3.6.3.21), no gene assigned.
- Ornithine [extracellular] ⇌ Ornithine [periplasm]. Ornithine diffusion extracellular to periplasm, no gene assigned.
- arsenite [extracellular] ⇌ arsenite [periplasm]. arsenite diffusion extracellular to periplasm, no gene assigned.
- arsenite [periplasm] ⇌ arsenite [cytoplasm]. arsenite transport via diffusion, periplasmatic, no gene assigned.
- arsenate [extracellular] ⇌ arsenate [periplasm]. arsenate diffusion extracellular to periplasm, no gene assigned.
- arsenate [periplasm] ⇌ arsenate [cytoplasm]. Arsenate transport via permease, periplasmatic, no gene assigned.
- L-aspartate [extracellular] ⇌ L-aspartate [periplasm]. L-aspartate diffusion extracellular to periplasm, no gene assigned.
- L-aspartate [periplasm] + ATP [cytoplasm] + Water [cytoplasm] → ADP [cytoplasm] + L-aspartate [cytoplasm] + proton [cytoplasm] + hydrogenphosphate [cytoplasm]. L-aspartate transport via ABC system, periplasmatic (EC 3.6.3.21), no gene assigned.
- L-aspartate [periplasm] + 2 proton [periplasm] → L-aspartate [cytoplasm] + 2 proton [cytoplasm]. Aspartate transport via proton symport (2 H) irreversible, periplasmatic, no gene assigned.
- L-aspartate [periplasm] + 3 proton [periplasm] → L-aspartate [cytoplasm] + 3 proton [cytoplasm]. L-asparate transport via proton symport (3 H), periplasmatic, no gene assigned.
- (R)-3-hydroxybutyrate [extracellular] ⇌ (R)-3-hydroxybutyrate [periplasm]. (R)-3-hydroxybutyrate diffusion extracellular to periplasm, no gene assigned.
- (R)-3-hydroxybutyrate [periplasm] ⇌ (R)-3-hydroxybutyrate [cytoplasm]. Transport of (R)-3-hydroxybutanoate [extraorganism-cytosol](passive), periplasmatic, no gene assigned.
- R R 2 3 Butanediol [extracellular] ⇌ R R 2 3 Butanediol [periplasm]. R 2 3 Butanediol diffusion extracellular to periplasm, no gene assigned.
- R R 2 3 Butanediol [cytoplasm] ⇌ R R 2 3 Butanediol [periplasm]. R R butanediol transport inout via diffusion reversible, periplasmatic, no gene assigned.
- butanesulfonate [extracellular] ⇌ butanesulfonate [periplasm]. butanesulfonate diffusion extracellular to periplasm, no gene assigned.
- ATP [cytoplasm] + butanesulfonate [periplasm] + Water [cytoplasm] → ADP [cytoplasm] + butanesulfonate [cytoplasm] + proton [cytoplasm] + hydrogenphosphate [cytoplasm]. butanesulfonate transport via ABC system, periplasmatic, no gene assigned.
- Benzamide [periplasm] + proton [periplasm] ⇌ Benzamide [cytoplasm] + proton [cytoplasm]. Benzamide transport via proton symport, periplasm, no gene assigned.
- benzoate [cytoplasm] → benzoate [periplasm]. beta-glucuronidase reaction product export Benzoate, periplasmatic, no gene assigned.
- benzoate [extracellular] ⇌ benzoate [periplasm]. benzoate diffusion extracellular to periplasm, no gene assigned.
- chenodeoxycholate [extracellular] ⇌ chenodeoxycholate [periplasm]. chenodeoxycholate diffusion extracellular to periplasm, no gene assigned.
- calcium(2+) [extracellular] ⇌ calcium(2+) [periplasm]. calcium(2+) diffusion extracellular to periplasm (EC 3.6.3.8), no gene assigned.
- calcium(2+) [periplasm] + proton [cytoplasm] → calcium(2+) [cytoplasm] + proton [periplasm]. Calcium transport via proton antiport, irreversible, periplasmatic, no gene assigned.
- Cob(I)alamin [extracellular] ⇌ Cob(I)alamin [periplasm]. Cob(I)alamin diffusion extracellular to periplasm, no gene assigned.
- ATP [cytoplasm] + Cob(I)alamin [periplasm] + Water [cytoplasm] → ADP [cytoplasm] + Cob(I)alamin [cytoplasm] + proton [cytoplasm] + hydrogenphosphate [cytoplasm]. Cob(1)alamin transport via ABC system, periplasmatic (EC 3.6.3.33), no gene assigned.
- Cob(I)alamin [cytoplasm] → Cob(I)alamin [periplasm]. Cobalamin secretion, periplasmatic, no gene assigned.
- Cob(II)alamin [extracellular] ⇌ Cob(II)alamin [periplasm]. Cob(II)alamin diffusion extracellular to periplasm, no gene assigned.
- ATP [cytoplasm] + Cob(II)alamin [periplasm] + Water [cytoplasm] → ADP [cytoplasm] + Cob(II)alamin [cytoplasm] + proton [cytoplasm] + hydrogenphosphate [cytoplasm]. Cob(II)alamin transport via ABC system, periplasmatic, no gene assigned.
- ATP [cytoplasm] + Cadmium [cytoplasm] + Water [cytoplasm] → ADP [cytoplasm] + Cadmium [periplasm] + proton [cytoplasm] + hydrogenphosphate [cytoplasm]. cadmium transport out via ABC system, periplasmatic, no gene assigned.
- Cadmium [extracellular] ⇌ Cadmium [periplasm]. Cadmium diffusion extracellular to periplasm, no gene assigned.
- cellobiose [extracellular] ⇌ cellobiose [periplasm]. cellobiose diffusion extracellular to periplasm, no gene assigned.
- cellobiose [periplasm] + Phosphoenolpyruvate [cytoplasm] → 6-Phospho-beta-D-glucosyl-(1,4)-D-glucose [cytoplasm] + Pyruvate [cytoplasm]. cellobiose transport via PEPPyr PTS, periplasmatic, no gene assigned.
- L-cysteinylglycine [extracellular] ⇌ L-cysteinylglycine [periplasm]. L-cysteinylglycine diffusion extracellular to periplasm, no gene assigned.
- ATP [cytoplasm] + L-cysteinylglycine [periplasm] + Water [cytoplasm] → ADP [cytoplasm] + L-cysteinylglycine [cytoplasm] + proton [cytoplasm] + hydrogenphosphate [cytoplasm]. L-cysteinylglycine transport via ABC system, periplasmatic, no gene assigned.
- Chloramphenicol [extracellular] ⇌ Chloramphenicol [periplasm]. Chloramphenicol diffusion extracellular to periplasm, no gene assigned.
- Cholate [extracellular] ⇌ Cholate [periplasm]. Cholate diffusion extracellular to periplasm, no gene assigned.
- Choline [extracellular] ⇌ Choline [periplasm]. Choline diffusion extracellular to periplasm, no gene assigned.
- Choline [periplasm] + proton [periplasm] ⇌ Choline [cytoplasm] + proton [cytoplasm]. choline transport via proton symport, reversible, periplasmatic, no gene assigned.
- Citrate [extracellular] ⇌ Citrate [periplasm]. Citrate diffusion extracellular to periplasm, no gene assigned.
- Citrate [periplasm] + proton [periplasm] → Citrate [cytoplasm] + proton [cytoplasm]. citrate transport in via proton symport, periplasmatic, no gene assigned.
- ATP [cytoplasm] + 2 Citrate [periplasm] + Fe3+ [periplasm] + Water [cytoplasm] → ADP [cytoplasm] + 2 Citrate [cytoplasm] + Fe3+ [cytoplasm] + proton [cytoplasm] + hydrogenphosphate [cytoplasm]. iron (III) dicitrate transport via ABC system, periplasmatic, no gene assigned.
- Chloride [extracellular] ⇌ Chloride [periplasm]. Chloride diffusion extracellular to periplasm, no gene assigned.
- Chloride [periplasm] ⇌ Chloride [cytoplasm]. Major Facilitator(MFS) TCDB:2.A.1.14.6, periplasmatic, no gene assigned.
- Carbon dioxide [extracellular] ⇌ Carbon dioxide [periplasm]. carbon dioxide diffusion extracellular to periplasm, no gene assigned.
- Carbon dioxide [periplasm] ⇌ Carbon dioxide [cytoplasm]. CO2 Transporter via Diffusion, periplasmatic, no gene assigned.
- Co2+ [extracellular] ⇌ Co2+ [periplasm]. Co2+ diffusion extracellular to periplasm, no gene assigned.
- Co2+ [cytoplasm] ⇌ Co2+ [periplasm]. cobalt transport in/out via permease (no H+), periplasmatic, no gene assigned.
- cytosine [extracellular] ⇌ cytosine [periplasm]. cytosine diffusion extracellular to periplasm, no gene assigned.
- cytosine [periplasm] + proton [periplasm] → cytosine [cytoplasm] + proton [cytoplasm]. cytosine transport in via proton symport, periplasmatic, no gene assigned.
- Cu2+ [extracellular] ⇌ Cu2+ [periplasm]. Cu2+ diffusion extracellular to periplasm, no gene assigned.
- ATP [cytoplasm] + Cu2+ [periplasm] + Water [cytoplasm] → ADP [cytoplasm] + Cu2+ [cytoplasm] + proton [cytoplasm] + hydrogenphosphate [cytoplasm]. Copper transport via ABC system, periplasmatic, no gene assigned.
- ATP [cytoplasm] + Cu2+ [cytoplasm] + Water [cytoplasm] → ADP [cytoplasm] + Cu2+ [periplasm] + proton [cytoplasm] + hydrogenphosphate [cytoplasm]. Copper export via ATPase, periplasmatic, no gene assigned.
- Cytidine [extracellular] ⇌ Cytidine [periplasm]. Cytidine diffusion extracellular to periplasm, no gene assigned.
- Cytidine [periplasm] + proton [periplasm] ⇌ Cytidine [cytoplasm] + proton [cytoplasm]. Cytidine Transport in via Proton Symport, Reversible, periplasmatic, no gene assigned.
- Clonazepam [extracellular] ⇌ Clonazepam [periplasm]. Clonazepam diffusion extracellular to periplasm, no gene assigned.
- Diacetyl [cytoplasm] + proton [periplasm] → Diacetyl [periplasm] + proton [cytoplasm]. diacetyl transport out via proton antiport, periplasmatic, no gene assigned.
- Diacetyl [extracellular] ⇌ Diacetyl [periplasm]. Diacetyl diffusion extracellular to periplasm, no gene assigned.
- 2-deoxyadenosine [extracellular] ⇌ 2-deoxyadenosine [periplasm]. 2-deoxyadenosine diffusion extracellular to periplasm, no gene assigned.
- 2-deoxyadenosine [periplasm] + proton [periplasm] ⇌ 2-deoxyadenosine [cytoplasm] + proton [cytoplasm]. deoxyadenosine transport in via proton symport reversible, periplasmatic, no gene assigned.
- deoxycholic acid [extracellular] ⇌ deoxycholic acid [periplasm]. deoxycholic acid diffusion extracellular to periplasm, no gene assigned.
- Deoxycytidine [extracellular] ⇌ Deoxycytidine [periplasm]. Deoxycytidine diffusion extracellular to periplasm, no gene assigned.
- Deoxycytidine [periplasm] + proton [periplasm] ⇌ Deoxycytidine [cytoplasm] + proton [cytoplasm]. deoxycytidine transport in via proton symport reversible, periplasmatic, no gene assigned.
- Gemcitabine [extracellular] ⇌ Gemcitabine [periplasm]. Gemcitabine diffusion extracellular to periplasm, no gene assigned.
- Gemcitabine + Water + proton → 2,2-Difluorodeoxyuridine + Ammonium in the periplasm. Cytidine Deaminase (Gemcitabine), periplasmatic, no gene assigned.
- 2,2-Difluorodeoxyuridine [extracellular] ⇌ 2,2-Difluorodeoxyuridine [periplasm]. 2,2-Difluorodeoxyuridine diffusion extracellular to periplasm, no gene assigned.
- glycochenodeoxycholate [extracellular] ⇌ glycochenodeoxycholate [periplasm]. glycochenodeoxycholate diffusion extracellular to periplasm, no gene assigned.
- Deoxyguanosine [extracellular] ⇌ Deoxyguanosine [periplasm]. Deoxyguanosine diffusion extracellular to periplasm, no gene assigned.
- Deoxyguanosine [periplasm] + proton [periplasm] → Deoxyguanosine [cytoplasm] + proton [cytoplasm]. deoxyguanosine transport in via proton symport, periplasmatic, no gene assigned.
- 2,3-dihydroxicinnamic acid [extracellular] ⇌ 2,3-dihydroxicinnamic acid [periplasm]. 2,3-dihydroxicinnamic acid diffusion extracellular to periplasm, no gene assigned.
- 2,3-dihydroxicinnamic acid [periplasm] + proton [periplasm] ⇌ 2,3-dihydroxicinnamic acid [cytoplasm] + proton [cytoplasm]. 2,3-dihydroxicinnamic acid transport in via proton symport reversible, periplasmatic, no gene assigned.
- 3-(2,3-Dihydroxyphenyl)propanoate [extracellular] ⇌ 3-(2,3-Dihydroxyphenyl)propanoate [periplasm]. 3-(2,3-Dihydroxyphenyl)propanoate diffusion extracellular to periplasm, no gene assigned.
- 3-(2,3-Dihydroxyphenyl)propanoate [periplasm] + proton [periplasm] ⇌ 3-(2,3-Dihydroxyphenyl)propanoate [cytoplasm] + proton [cytoplasm]. 3-(2,3-Dihydroxyphenyl)propanoate transport in via proton symport reversible, periplasmatic, no gene assigned.
- Deoxyinosine [extracellular] ⇌ Deoxyinosine [periplasm]. Deoxyinosine diffusion extracellular to periplasm, no gene assigned.
- Deoxyinosine [periplasm] + proton [periplasm] → Deoxyinosine [cytoplasm] + proton [cytoplasm]. deoxyinosine transport in via proton symport, periplasmatic, no gene assigned.
- 2-deoxy-D-ribose [extracellular] ⇌ 2-deoxy-D-ribose [periplasm]. 2-deoxy-D-ribose diffusion extracellular to periplasm, no gene assigned.
- ATP [cytoplasm] + 2-deoxy-D-ribose [periplasm] + Water [cytoplasm] → ADP [cytoplasm] + 2-deoxy-D-ribose [cytoplasm] + proton [cytoplasm] + hydrogenphosphate [cytoplasm]. Deoxyribose transport via ABC system, periplasmatic, no gene assigned.
- Deoxyuridine [extracellular] ⇌ Deoxyuridine [periplasm]. Deoxyuridine diffusion extracellular to periplasm, no gene assigned.
- Deoxyuridine [periplasm] + proton [periplasm] → Deoxyuridine [cytoplasm] + proton [cytoplasm]. deoxyuridine transport in via proton symport, periplasmatic, no gene assigned.
- Ethanolamine [extracellular] ⇌ Ethanolamine [periplasm]. etha[c] diffusion extracellular to periplasm, no gene assigned.
- Ethanolamine [periplasm] + proton [periplasm] → Ethanolamine [cytoplasm] + proton [cytoplasm]. Ethanolamine transport in via proton symport, periplasmatic, no gene assigned.
- ethanesulfonate [extracellular] ⇌ ethanesulfonate [periplasm]. ethanesulfonate diffusion extracellular to periplasm, no gene assigned.